28129.60 (emmamglass/PATHGENN): Lysine biosynthesis
Organism: Prevotella denticola
11 reactions and 15 genes.
The model file names no subsystems; reactions are grouped by the subsystem or pathway that their identifiers have in BiGG, VMH, KEGG or MetaCyc, so a group may be only a fragment of its pathway.
Gene identifiers with a prefix, such as caer:CSV91_01285, appear to be sequence matches in KEGG and can belong to other species.

reaction | equation | compartment | EC | gene rule | PMID
rxn27788_c: DAP-decarboxylase | meso-2,6-Diaminopimelate + H+ => L-Lysine + CO2 | cytosol | 4.1.1.20 | caer:CSV91_01285 or pdn:HMPREF9137_1033 | -
rxn00510_c: N6-(L-1,3-Dicarboxypropyl)-L-Lysine:Nad+ Oxidoreductase (L-Lysine-Forming) | Saccharopine + H2O + NAD <=> NADH + 2-Oxoglutarate + L-Lysine + H+ | cytosol | 1.5.1.7 | pdn:HMPREF9137_1758 | -
rxn17384_c: 2-Aminoadipic Aminotransferase | L-2-Aminoadipate + 2-Oxoglutarate <=> 2-Oxoadipate + L-Glutamate | cytosol | 2.6.1.39 | aar:Acear_1500 | -
rxn24414_c: Ll-Dap Aminotransferase | 2-Oxoglutarate + LL-2,6-Diaminopimelate => H2O + L-Glutamate + H+ + tetrahydrodipicolinate | cytosol | 2.6.1.83 | pdn:HMPREF9137_1470 | -
rxn27816_c: (S)-2,3,4,5-tetrahydropyridine-2,6-dicarboxylate:NAD(P)+ oxidoreductase | tetrahydrodipicolinate + NAD <=> Dihydrodipicolinate + NADH + H+ | cytosol | 1.3.1.26 | pdn:HMPREF9137_0605 | -
rxn27815_c: (S)-2,3,4,5-tetrahydropyridine-2,6-dicarboxylate:NAD(P)+ oxidoreductase | NADP + tetrahydrodipicolinate <=> NADPH + H+ + Dihydrodipicolinate | cytosol | 1.3.1.26 | pdn:HMPREF9137_0605 | -
rxn03030_c: Acetyl-CoA:L-2,3,4,5-tetrahydrodipicolinate N2-acetyltransferase | H2O + Acetyl-CoA + tetrahydrodipicolinate <=> L-2-Acetamido-6-oxopimelate + CoA | cytosol | 2.3.1.89 | fsy:FsymDg_1057 | -
rxn01991_c: meso-2,6-diaminoheptanedioate:NADP+ oxidoreductase (deaminating) | H2O + NADP + meso-2,6-Diaminopimelate <=> L-2-Amino-6-oxopimelate + NADPH + NH3 + H+ | cytosol | 1.4.1.16 | pdn:HMPREF9137_1783 | -
rxn02011_c: Udp-N-Acetylmuramoyl-L-Alanyl-D-Glutamate:(L)-Meso-2,6-Diaminoheptanedioate Gamma-Ligase (Adp-Forming) | UDP-N-acetylmuramoyl-L-alanyl-D-glutamate + ATP + meso-2,6-Diaminopimelate => UDP-N-acetylmuramoyl-L-alanyl-D-gamma-glutamyl-meso-2-6-diaminopimelate + ADP + Phosphate + H+ | cytosol | 6.3.2.13 | smur:BWP33_05770 or pdn:HMPREF9137_0790 | -
rxn13914_c: UDP-N-acetylmuramoyl-L-alanyl-D-glutamyl-meso-2,6-diaminopimeloyl-D-alanyl-D-alanine synthetase | Ala-Ala + UDP-N-acetylmuramoyl-L-alanyl-D-gamma-glutamyl-meso-2-6-diaminopimelate + ATP <=> UDP-N-acetylmuramoyl-L-alanyl-D-glutamyl-6-carboxy-L-lysyl-D-alanyl- D-alanine + ADP + Phosphate + H+ | cytosol | 6.3.2.10, 6.3.2.15 | net:Neut_0908 or dsf:UWK_01734 or pdn:HMPREF9137_0414 or hmo:HM1_1592 | -
rxn01973_c: N-Succinyl-LL-2,6-diaminoheptanedioate amidohydrolase | N-Succinyl-L-2,6-diaminopimelate + H2O <=> LL-2,6-Diaminopimelate + Succinate | cytosol | 3.5.1.18 | siu:SII_1439 | -

Genes: net:Neut_0908, dsf:UWK_01734, pdn:HMPREF9137_0414, hmo:HM1_1592, caer:CSV91_01285, pdn:HMPREF9137_1033, pdn:HMPREF9137_0605, pdn:HMPREF9137_1783, smur:BWP33_05770, pdn:HMPREF9137_0790, siu:SII_1439, fsy:FsymDg_1057, aar:Acear_1500, pdn:HMPREF9137_1758, pdn:HMPREF9137_1470